One subsystem of blankName (saracardoso/Metabolic_Models), a genome-scale metabolic model of Homo sapiens: 17 reactions and 27 genes.

1. MAR00454, EC 2.7.1.28
   ATP + glyceraldehyde → ADP + GAP + H+  (cytosol)
   Evidence: PMID 12125098 Closed in the default model.

2. MAR04315, EC 1.1.1.14
   D-glucitol + NAD+ ⇌ fructose + H+ + NADH  (cytosol)
   Genes: SORD

3. MAR04319, EC 2.7.1.1
   ATP + fructose → ADP + fructose-6-phosphate + H+  (cytosol)
   Genes: HKDC1 or HK1 or HK2 or HK3
   Evidence: PMID 16906315, 7061426, 7150652, 8717435 Closed in the default model.

4. MAR04297, EC 2.7.1.105
   ATP + fructose-6-phosphate → ADP + fructose-2,6-bisphosphate + H+  (cytosol)
   Genes: PFKFB4 or PFKFB2 or PFKFB1 or PFKFB3
   Evidence: PMID 7506254, 7688733 Closed in the default model.

5. MAR04706, EC 3.1.3.46, 3.1.3.11
   fructose-2,6-bisphosphate + H2O → fructose-6-phosphate + Pi  (cytosol)
   Genes: TIGAR or DLX4 or PFKFB4 or PFKFB2 or PFKFB1 or PFKFB3
   Evidence: PMID 11245921, 12379646, 15170386, 15581487, 16316985, 2837207 Closed in the default model.

6. MAR04383, EC 5.3.1.8
   fructose-6-phosphate ⇌ mannose-6-phosphate  (cytosol)
   Genes: MPI
   Evidence: PMID 10571009, 12231825, 15033941, 2085314, 7702210, 8381960

7. MAR04385, EC 5.4.2.8
   mannose-6-phosphate → mannose-1-phosphate  (cytosol)
   Genes: POLR3H or PMM1 or PMM2
   Evidence: PMID 10593562, 12889654, 15361947

8. MAR04386, EC 2.7.7.22, 2.7.7.13
   GDP + H+ + mannose-1-phosphate → GDP-mannose + Pi  (cytosol)
   Genes: GMPPA or RNF123 or GMPPB or AMIGO3
   Evidence: PMID 13876695

9. MAR04399, EC 4.2.1.47
   GDP-mannose → GDP-4-dehydro-6-deoxy-D-mannose + H2O  (cytosol)
   Genes: GMDS
   Evidence: PMID 9893952

10. MAR04400, EC 1.1.1.271
   GDP-4-dehydro-6-deoxy-D-mannose + H+ + NADH → GDP-L-fucose + NAD+  (cytosol)
   Genes: GFUS
   Evidence: PMID 10410995, 2428310, 9603974

11. MAR04401, EC 2.7.7.30
   GDP-L-fucose + PPi ⇌ GTP + H+ + L-fucose-1-phosphate  (cytosol)
   Genes: TNNI3K or FPGT or FPGT-TNNI3K
   Evidence: PMID 5646162, 6251080

12. MAR04402, EC 2.7.1.52
   6-deoxy-L-galactose + ATP ⇌ ADP + H+ + L-fucose-1-phosphate  (cytosol)
   Genes: FCSK
   Evidence: PMID 12056818, 12413479

13. MAR08768, EC 1.1.1.271
   GDP-4-dehydro-6-deoxy-D-mannose + H+ + NADPH → GDP-L-fucose + NADP+  (cytosol)
   Genes: GFUS

14. MAR04387, EC 2.7.7.13
   GTP + H+ + mannose-1-phosphate → GDP-mannose + PPi  (cytosol)
   Genes: GMPPA or GMPPB or AMIGO3
   Evidence: PMID 10025667, 8549746, 9451026 Closed in the default model.

15. MAR04316, EC 1.1.1.21
   D-glucitol + NADP+ → glucose + H+ + NADPH  (cytosol)
   Genes: AKR1B1 or AKR1B10 Closed in the default model.

16. MAR04490, EC 2.7.1.1
   ATP + mannose → ADP + H+ + mannose-6-phosphate  (cytosol)
   Genes: HKDC1 or HK1 or HK2 or HK3
   Evidence: PMID 16906315, 7061426, 7150652, 8717435 Closed in the default model.

17. Aldehyde Reductase, EC 1.1.1.21
   D-glucitol + NAD+ → glucose + H+ + NADH  (cytosol)
   Evidence: PMID 9537432 Closed in the default model.

Subsystem: Fructose and mannose metabolism